One subsystem of Clostridium beijerinckii NCIMB 8052 (jmcamza/biotech-strains-gems), a genome-scale metabolic model of Clostridium beijerinckii NCIMB 8052: 8 reactions and 7 genes.
The model file names no subsystems; reactions are grouped by the subsystem or pathway that their identifiers have in BiGG, VMH, KEGG or MetaCyc, so a group may be only a fragment of its pathway.

1. Calcium transport via ABC system, EC 3.6.3.8
   ATP [cytosol] + H2O [cytosol] + Calcium [extracellular space] => ADP [cytosol] + Calcium [cytosol] + H+ [cytosol] + Phosphate [cytosol]
   Genes: KDJ94_RS05600 [WP_011968379_1]

2. NADH dehydrogenase (ubiquinone-8 )
   H+ + NADH + Ubiquinone-8 => NAD+ + Ubiquinol-8  (cytosol)
   Genes: KDJ94_RS15770 [WP_012059178_1]

3. NADPH Quinone Reductase (Ubiquinone-8)
   H+ + NADPH + Ubiquinone-8 => NADP+ + Ubiquinol-8  (cytosol)
   Genes: KDJ94_RS11870 [WP_012058466_1]

4. Nitrate reductase (Ubiquinol-8) (periplasm)
   2 H+ [cytosol] + Nitrate [cytosol] + Ubiquinol-8 [cytosol] => H2O [cytosol] + Nitrite [cytosol] + Ubiquinone-8 [cytosol] + 2 H+ [periplasm]

5. Nitrite Reductase (NADH), EC 1.7.1.4
   5 H+ + 3 NADH + Nitrite => 2 H2O + 3 NAD+ + Ammonium  (cytosol)
   Genes: KDJ94_RS14660 [WP_012058982_1]

6. QRr
   H+ + NADPH + Ubiquinone => NADP+ + Ubiquinol  (cytosol)
   Genes: KDJ94_RS11870 [WP_012058466_1]

7. Trimethylamine N-oxide reductase (demethylmenaquinol 8)
   2-Demethylmenaquinol 8 [cytosol] + H+ [extracellular space] + Trimethylamine N-oxide [extracellular space] => 2-Demethylmenaquinone 8 [cytosol] + H2O [extracellular space] + Trimethylamine [extracellular space]

8. Thioredoxin reductase (NADPH), EC 1.8.1.9
   H+ + NADPH + Oxidized thioredoxin => NADP+ + Reduced thioredoxin  (cytosol)
   Genes: KDJ94_RS04295 [WP_011968122_1] or trxB [WP_012058889_1] or KDJ94_RS15725 [WP_012059170_1] or trxB [WP_012059506_1]

Genes: KDJ94_RS05600, KDJ94_RS15770, KDJ94_RS11870, KDJ94_RS14660, KDJ94_RS04295, trxB, KDJ94_RS15725

Subsystem: Oxidative Phosphorylation